Organism: Bos taurus
Category: Metabolite Pathway / Metabolic
Propagated by homology from SMP0019090

Summary:
A triglyceride (TG, triacylglycerol, TAG, or triacylglyceride) is an ester derived from glycerol and three fatty acids. Triglycerides are the main constituents of body fat in humans and other animals, as well as vegetable fat. They are also present in the blood to enable the bidirectional transference of adipose fat and blood glucose from the liver, and are a major component of human skin oils. (Wikipedia) De novo biosynthesis of triglycerides is also known as the phosphatidic acid pathway, and it is mainly associated with the liver and adipose tissue. All membrane-localized enzymes are coloured dark green in the image. First, dihydroxyacetone phosphate (or glycerone phosphate) from glycolysis is used by the cytosolic enzyme glycerol-3-phosphate dehydrogenase [NAD(+)] to synthesize sn-glycerol 3-phosphate. Second, the mitochondrial outer membrane enzyme glycerol-3-phosphate acyltransferase esterifies an acyl-group to the sn-1 position of sn-glycerol 3-phosphate to form 1-acyl-sn-glycerol 3-phosphate (lysophosphatidic acid or LPA). The next three steps are localized to the endoplasmic reticulum membrane. The enzyme 1-acyl-sn-glycerol-3-phosphate acyltransferase converts LPA into phosphatidic acid (1,2-diacyl-sn-glycerol 3-phosphate) by esterifying an acyl-group to the sn-2 position of the glycerol backbone. Next, magnesium-dependent phosphatidate phosphatase catalyzes the conversion of phosphatidic acid into diacylglycerol. Last, the enzyme diacylglycerol O-acyltransferase synthesizes triacylglycerol from diacylglycerol and a fatty acyl-CoA.

Reactions among these elements:
1. Dihydroxyacetone phosphate + NADH => Glycerol 3-phosphate + NAD; enzyme: Glycerol-3-phosphate dehydrogenase [NAD(+)], cytoplasmic (GPD1)
2. Eicosanoyl-CoA + Glycerol 3-phosphate => Coenzyme A + LysoPA(20:0/0:0); enzyme: Glycerol-3-phosphate acyltransferase (GNPAT)
3. LysoPA(20:0/0:0) + Oleoyl-CoA => Coenzyme A + PA(20:0/18:1(9Z)); enzyme: 1-Acyl-sn-glycerol-3-phosphate acyltransferase
4. PA(20:0/18:1(9Z)) + Water => DG(20:0/18:1(9Z)/0:0) + Phosphate; enzyme: Phosphatidate phosphatase
5. DG(20:0/18:1(9Z)/0:0) + Eicosanoyl-CoA => TG(20:0/18:1(9Z)/20:0) + Coenzyme A; enzyme: Diacylglycerol O-acyltransferase

Proteins:
Glycerol-3-phosphate dehydrogenase [NAD(+)], cytoplasmic (GPD1, Q5EA88)

Metabolites:
Coenzyme A; DG(20:0/18:1(9Z)/0:0); Dihydroxyacetone phosphate; Eicosanoyl-CoA; Glycerol 3-phosphate; Hydrogen Ion; LysoPA(20:0/0:0); NAD; NADH; Oleoyl-CoA; PA(20:0/18:1(9Z)); Phosphate; TG(20:0/18:1(9Z)/20:0); Water

References:
PMID 16305752, PMID 16276094, PMID 11860120, PMID 19393038, PMID 11827942, PMID 12077321

Pathway: De Novo Triacylglycerol Biosynthesis TG(20:0/18:1(9Z)/20:0) (SMP0152752)